CoA synthesis in Achromobacter xylosoxidans NBRC 15126 = ATCC 27061
Subsystem of AGORA 1.03 Achromobacter xylosoxidans NBRC 15126 = ATCC 27061, a genome-scale metabolic model of Achromobacter xylosoxidans NBRC 15126 = ATCC 27061. It holds 11 reactions and 10 genes.

1. acyl-carrier protein synthase, EC 2.7.8.7
   apoprotein + CoA → acyl carrier protein + H+ + adenosine 3,5-bismonophosphate(4-)  (cytosol)
   Genes: g.208127.CDS.4315

2. 2 dehydropantoate formaldehyde lyase 3 methyl 2 oxobutanoate forming
   2-Dehydropantoate ⇌ 3-methyl-2-oxobutanoate + formaldehyde  (cytosol)
   Genes: g.208127.CDS.1764

3. 3-methyl-2-oxobutanoate hydroxymethyltransferase, EC 2.1.2.11
   3-methyl-2-oxobutanoate + H2O + 5,10-Methylenetetrahydrofolate → 2-Dehydropantoate + 5,6,7,8-Tetrahydrofolate  (cytosol)
   Genes: g.208127.CDS.87 or g.208127.CDS.1764

4. 2 dehydropantoate 2 reductase
   2-Dehydropantoate + H+ + NADPH ⇌ NADP+ + (R)-Pantoate  (cytosol)
   Genes: g.208127.CDS.1143 or g.208127.CDS.1 or g.208127.CDS.1

5. pantothenate synthase, EC 6.3.2.1
   beta-alanine + ATP + (R)-Pantoate → AMP + H+ + (R)-Pantothenate + Diphosphate  (cytosol)
   Genes: g.208127.CDS.621

6. Pantothenate Kinase, EC 2.7.1.33
   ATP + (R)-Pantothenate → D-4-Phosphopantothenate + ADP + H+  (cytosol)
   Genes: g.208127.CDS.5626

7. Phosphopantothenate-Cysteine Ligase, EC 6.3.2, 6.3.2.5
   D-4-Phosphopantothenate + ATP + L-cysteine → N-((R)-4-Phosphopantothenoyl)-L-cysteine + AMP + H+ + Diphosphate  (cytosol)
   Genes: g.208127.CDS.3886

8. Phosphopantothenoylcysteine Decarboxylase, EC 4.1.1.36
   N-((R)-4-Phosphopantothenoyl)-L-cysteine + H+ → CO2 + Pantetheine 4-phosphate  (cytosol)
   Genes: g.208127.CDS.3886 and g.208127.CDS.3886

9. Phosphopantetheine Adenylyltransferase (Ec 2.7.7.3)
   ATP + H+ + Pantetheine 4-phosphate → Dephospho-CoA + Diphosphate  (cytosol)
   Genes: g.208127.CDS.5723

10. Dephospho Coenzyme A Kinase, EC 2.7.1.24
   ATP + Dephospho-CoA → ADP + CoA + H+  (cytosol)
   Genes: g.208127.CDS.209

11. (R)-4-Phosphopantothenate:L-Cysteine Ligase Ec:6.3.2.5
   D-4-Phosphopantothenate + CTP + L-cysteine → N-((R)-4-Phosphopantothenoyl)-L-cysteine + CMP + H+ + Diphosphate  (cytosol)
   Genes: g.208127.CDS.3886

Genes: g.208127.CDS.1764, g.208127.CDS.4315, g.208127.CDS.209, g.208127.CDS.1143, g.208127.CDS.1, g.208127.CDS.87, g.208127.CDS.621, g.208127.CDS.5626, g.208127.CDS.3886, g.208127.CDS.5723